Lysine biosynthesis in Anaerostipes hadrus BPB5
Subsystem of EMBL GEMs Anaerostipes hadrus BPB5, a genome-scale metabolic model of Anaerostipes hadrus BPB5. It holds 3 reactions and 2 genes.
The model file names no subsystems; reactions are grouped by the subsystem or pathway that their identifiers have in BiGG, VMH, KEGG or MetaCyc, so a group may be only a fragment of its pathway.

reaction | equation | compartment | EC | gene rule | PMID
THPAT: L-2,3,4,5-tetrahydrodipicolinate N2-acetyltransferase | Acetyl-CoA + H2O + 2,3,4,5-Tetrahydrodipicolinate -> Coenzyme A + N-Acetyl-L-2-amino-6-oxopimelate | cytosol | 2.3.1.89 | WP_077325702.1 | -
ADAPAT: E N-acetyl-L,L-diaminopimelate aminotransferase | L-Glutamate + N-Acetyl-L-2-amino-6-oxopimelate <-> 2-Oxoglutarate + N6-Acetyl-LL-2,6-diaminoheptanedioate | cytosol | 2.6.1.- | WP_077325170.1 | -
DAPDA: N-acetyl-L,L-diaminopimelate deacetylase | H2O + N6-Acetyl-LL-2,6-diaminoheptanedioate <-> LL-2,6-Diaminoheptanedioate + Acetate | cytosol | 3.5.1.47 | - | -

Genes: WP_077325170.1, WP_077325702.1